A KEGG organism pathway
Organism: Mucilaginibacter sp. KACC 22063 (Prokaryotes > Bacteria > Bacteroidota > Mucilaginibacter)
The steps and any description are KEGG's general ones. This genome's genes are matched to them by orthology.
Only part of this genome's gene assignments is listed here.

[Genes]
ftsY (PQ461_05845): fused signal recognition particle receptor [K03110]

The pathway described above: Quorum sensing - Mucilaginibacter sp. KACC 22063
KEGG pathway muci02024
Class: Cellular Processes > Cellular community - prokaryotes
